iGD1348_working (diCenzo-GC/ViNE_Reconstruction): Phenylalanine, tyrosine and tryptophan biosynthesis
Organism: an organism or community that the file does not name
16 reactions and 22 genes.
The model file names no subsystems; reactions are grouped by the subsystem or pathway that their identifiers have in BiGG, VMH, KEGG or MetaCyc, so a group may be only a fragment of its pathway.

1. DAHP synthetase, EC 2.5.1.54, 4.1.2.15
   H2O + Phosphoenolpyruvate + D-Erythrose4-phosphate → Phosphate + DAHP  (cytosol)
   Genes: smc00155
   Note: PROTEIN_ASSOCIATION:AroF;KEGG_RID:R01826;PROTEIN_CLASS:2.5.1.54;SUPPORT_LEVEL:Experimental;REFERENCES:diCenzo et al 2018a

2. 3-dehydroquinate synthase, EC 4.2.3.4
   DAHP → Phosphate + 5-Dehydroquinate  (cytosol)
   Genes: smc00696
   Note: PROTEIN_ASSOCIATION:AroB;KEGG_RID:R03083;PROTEIN_CLASS:4.6.1.3;SUPPORT_LEVEL:Experimental;REFERENCES:diCenzo et al 2018a

3. 3-dehydroquinate dehydratase, EC 4.2.1.10
   5-Dehydroquinate → H2O + 3-Dehydroshikimate  (cytosol)
   Genes: smc01343
   Note: PROTEIN_ASSOCIATION:AroQ;KEGG_RID:R03084;PROTEIN_CLASS:4.2.1.10;SUPPORT_LEVEL:Experimental;REFERENCES:diCenzo et al 2018a

4. Shikimate 5-dehydrogenase, EC 1.1.1.25, 1.1.1.282
   NADP + Shikimate ⇌ NADPH + H+ + 3-Dehydroshikimate  (cytosol)
   Genes: smc02791
   Note: PROTEIN_ASSOCIATION:AroE1;KEGG_RID:R02413;PROTEIN_CLASS:1.1.1.25;SUPPORT_LEVEL:Experimental;REFERENCES:diCenzo et al 2018a

5. Shikimate kinase, EC 2.7.1.71
   ATP + Shikimate ⇌ ADP + H+ + 3-phosphoshikimate  (cytosol)
   Genes: smc00695
   Note: PROTEIN_ASSOCIATION:AroK;KEGG_RID:R02412;PROTEIN_CLASS:2.7.1.71;SUPPORT_LEVEL:Experimental;REFERENCES:diCenzo et al 2018a

6. 3-phosphoshikimate 1-carboxyvinyltransferase, EC 2.5.1.19
   Phosphoenolpyruvate + 3-phosphoshikimate ⇌ Phosphate + 5-O--1-Carboxyvinyl-3-phosphoshikimate  (cytosol)
   Genes: smc00333
   Note: PROTEIN_ASSOCIATION:AroA;KEGG_RID:R03460;PROTEIN_CLASS:2.5.1.19;SUPPORT_LEVEL:Experimental;REFERENCES:diCenzo et al 2018a

7. Chorismate synthase, EC 4.2.3.5
   5-O--1-Carboxyvinyl-3-phosphoshikimate → Phosphate + Chorismate  (cytosol)
   Genes: smc00007
   Note: PROTEIN_ASSOCIATION:AroC;KEGG_RID:R01714;PROTEIN_CLASS:4.2.3.5;SUPPORT_LEVEL:Experimental;REFERENCES:diCenzo et al 2018a

8. Anthranilate synthase, EC 4.1.3.27
   NH3 + Chorismate → H2O + Pyruvate + H+ + Anthranilate  (cytosol)
   Genes: smc02725
   Note: PROTEIN_ASSOCIATION:TrpE;KEGG_RID:R00985;PROTEIN_CLASS:4.1.3.27;SUPPORT_LEVEL:Experimental;REFERENCES:Barsomian et al 1992; diCenzo et al 2018a

9. Anthranilate phosphoribosyltransferase, EC 2.4.2.18
   Anthranilate + PRPP → PPi + N-5-phosphoribosyl-anthranilate  (cytosol)
   Genes: smc00235
   Note: PROTEIN_ASSOCIATION:TrpD;KEGG_RID:R01073;PROTEIN_CLASS:2.4.2.18;SUPPORT_LEVEL:Experimental;REFERENCES:Barsomian et al 1992; diCenzo et al 2018a

10. Phosphoribosylanthranilate isomerase, EC 5.3.1.24
   N-5-phosphoribosyl-anthranilate ⇌ 1-(2-carboxyphenylamino)-1-deoxyribulose 5-phosphate  (cytosol)
   Genes: smc02767
   Note: PROTEIN_ASSOCIATION:TrpF;KEGG_RID:R03509;PROTEIN_CLASS:5.3.1.24;SUPPORT_LEVEL:Experimental;REFERENCES:Barsomian et al 1992; diCenzo et al 2018a

11. Indole-3-glycerol phosphate synthase, EC 4.1.1.48
   H+ + 1-(2-carboxyphenylamino)-1-deoxyribulose 5-phosphate → H2O + CO2 + Indoleglycerol phosphate  (cytosol)
   Genes: smc00236
   Note: PROTEIN_ASSOCIATION:TrpC;KEGG_RID:R03508;PROTEIN_CLASS:4.1.1.48;SUPPORT_LEVEL:Experimental;REFERENCES:Barsomian et al 1992; diCenzo et al 2018a

12. Chorismate pyruvatemutase, EC 5.4.99.5
   Chorismate → Prephenate  (cytosol)
   Genes: smc03858
   Note: PROTEIN_ASSOCIATION:PheAa;KEGG_RID:R01715;PROTEIN_CLASS:5.4.99.5;SUPPORT_LEVEL:Experimental;REFERENCES:diCenzo et al 2018a

13. Prephenate dehydratase, EC 4.2.1.51, 4.2.1.91
   H+ + Prephenate → H2O + CO2 + Phenylpyruvate  (cytosol)
   Genes: smc02899
   Note: PROTEIN_ASSOCIATION:PheA;KEGG_RID:R01373;PROTEIN_CLASS:4.2.1.91;SUPPORT_LEVEL:Experimental;REFERENCES:Pobigaylo et al 2006; diCenzo et al 2018a

14. Prephenate dehydrogenase, EC 1.3.1.13
   NADP + Prephenate → NADPH + CO2 + p-hydroxyphenylpyruvate  (cytosol)
   Genes: smc00711
   Note: PROTEIN_ASSOCIATION:TyrC;KEGG_RID:R01730;PROTEIN_CLASS:1.3.1.12;SUPPORT_LEVEL:Experimental;REFERENCES:diCenzo et al 2018a

15. Prephenate transaminase, EC 2.6.1.79
   2-Oxoglutarate + Pretyrosine ⇌ L-Glutamate + Prephenate  (cytosol)
   Genes: smc04326 or smc01578 or smc00294 or smc00387 or smc02262 or smb20039 or smc01969 or smc04386
   Note: PROTEIN_ASSOCIATION:(Smc04326 or AatA or Smc00294 or TatA or Smc02262 or Smb20039 or Smc01969 or AatB);KEGG_RID:R07276;PROTEIN_CLASS:2.6.1.79;SUPPORT_LEVEL:Predicted;REFERENCES:Dunn 2015;No mutation of any one of the listed genes appeared to result in tyrosine auxotrophy in Tn-seq data (diCenzo et al 2018a), suggesting that at least two enzymes must have this function.  While aatA mutations did appear to result in auxotrophy, this was likely due to AatA being involved in asparate biosynthesis.

16. L-argonate oxioreductase, EC 1.3.1.43, 1.3.1.79
   NAD + Pretyrosine → NADH + CO2 + L-Tyrosine  (cytosol)
   Genes: smc00711
   Note: PROTEIN_ASSOCIATION:TyrC;KEGG_RID:R00732;PROTEIN_CLASS:1.3.1.43;SUPPORT_LEVEL:Experimental;REFERENCES:diCenzo et al 2018a